A KEGG organism pathway
Organism: Mycoplasmoides gallisepticum R(high) (Prokaryotes > Bacteria > Mycoplasmatota > Mycoplasmoides)
The steps and any description are KEGG's general ones. This genome's genes are matched to them by orthology.

Reaction sequence 1:
1. Acetyl-CoA <=> Acetyl phosphate. Acetyl-CoA + Orthophosphate <=> CoA + Acetyl phosphate (R00230, EC 2.3.1.8). Catalysed by phosphate acetyltransferase: pta (MGAH_0432).
2. Acetyl phosphate <=> Acetate. ATP + Acetate <=> ADP + Acetyl phosphate (R00315, EC 2.7.2.1). Catalysed by acetate kinase: ackA (MGAH_0169).

Name of this pathway: Taurine and hypotaurine metabolism - Mycoplasmoides gallisepticum R(high)
KEGG pathway mgh00430
Class: Metabolism > Metabolism of other amino acids

Modules complete in this genome:
Phosphate acetyltransferase-acetate kinase pathway, acetyl-CoA => acetate (M00579)
